1382922.3 (emmamglass/PATHGENN): Lipopolysaccharide biosynthesis
Organism: Helicobacter pylori oki128
19 reactions and 18 genes.
The model file names no subsystems; reactions are grouped by the subsystem or pathway that their identifiers have in BiGG, VMH, KEGG or MetaCyc, so a group may be only a fragment of its pathway.
The model names genes by KEGG entries, such as hpyh:HPOKI828_05255. These are probably homologs, not this organism's own genes.

1. Udp-2,3-Diacylglucosamine Pyrophosphatase, EC 3.6.1.54
   H2O + UDP-2,3-bis(3-hydroxytetradecanoyl)glucosamine => 2 H+ + UMP + Lipid X  (cytosol)
   Genes: hpyh:HPOKI828_05255

2. Udp-2,3-Bis(3-Hydroxytetradecanoyl)Glucosamine:2,3-Bis-(3-Hydroxytetradecanoyl)-Alpha-D-Glucosaminyl-1-Phosphate 2,3-Bis(3-Hydroxytetradecanoyl)-Glucosaminyltransferase, EC 2.4.1.182
   Lipid X + UDP-2,3-bis(3-hydroxytetradecanoyl)glucosamine <=> Lipid A disaccharide + UDP  (cytosol)
   Genes: hpyd:HPOKI128_04160 or bacc:BRDCF_p905

3. Lipid-A 4'-Kinase, EC 2.7.1.130
   ATP + Lipid A disaccharide <=> ADP + H+ + Lipid IV(A)  (cytosol)
   Genes: hpyd:HPOKI128_01755

4. Cmp-3-Deoxy-D-Manno-Oct-2-Ulosonate:Lipid Iva 3-Deoxy-D-Manno-Oct-2-Ulosonate Transferase, EC 2.4.99.12
   Lipid IV(A) + CMP-KDO <=> KDO-lipid IV(A) + CMP + H+  (cytosol)
   Genes: aace:A0U92_05830 or hpyd:HPOKI128_04605 or hhl:Halha_2401

5. Cmp-3-Deoxy-D-Manno-Oct-2-Ulosonate:(Kdo)-Lipid Iva 3-Deoxy-D-Manno-Oct-2-Ulosonate Transferase, EC 2.4.99.13
   CMP-KDO + KDO-lipid IV(A) <=> kdo2-lipid iva + CMP + H+  (cytosol)
   Genes: aace:A0U92_05830 or hpyd:HPOKI128_04605 or hhl:Halha_2401

6. LAUROYLACYLTRAN-RXN, EC 2.3.1.-, 2.3.1.241
   kdo2-lipid iva + Dodecanoyl-ACP <=> Lauroyl-KDO2-lipid IV(A) + ACP  (cytosol)
   Genes: hpyd:HPOKI128_01525

7. (3R)-3-Hydroxymyristoyl-[Acyl-Carrier Protein]:Udp-3-O-[(3R)-3-Hydroxymyristoyl]-Alpha-D-Glucosamine N-Acetyltransferase, EC 2.3.1.191
   UDP-2,3-bis(3-hydroxytetradecanoyl)glucosamine + ACP <=> UDP-3-O-(beta-hydroxymyristoyl)-D-glucosamine + HMA  (cytosol)
   Genes: hpyd:HPOKI128_01075

8. LpxC deacetylase, EC 3.5.1.108
   H2O + UDP-3-O-(beta-hydroxymyristoyl)-N-acetylglucosamine <=> Acetate + UDP-3-O-(beta-hydroxymyristoyl)-D-glucosamine  (cytosol)
   Genes: hpyd:HPOKI128_02075

9. (R)-3-Hydroxytetradecanoly-[Acyl-Carrier-Protein]:Udp-N-Acetyl-Glucosamine 3-O-(3-Hydroxytetradecanoyl)Transferase, EC 2.3.1.129
   UDP-N-acetylglucosamine + H+ + HMA <=> UDP-3-O-(beta-hydroxymyristoyl)-N-acetylglucosamine + ACP  (cytosol)
   Genes: hpyd:HPOKI128_07050

10. sedoheptulose 7-phosphate isomerase, EC 5.3.1.28
   Sedoheptulose7-phosphate <=> D-Glycero-D-manno-heptose7-phosphate  (cytosol)
   Genes: hpyd:HPOKI128_04110

11. D-glycero-D-manno-heptose 7-phosphate kinase, EC 2.7.1.167
   D-Glycero-D-manno-heptose7-phosphate + ATP <=> D-Glycero-D-manno-heptose1-7-bisphosphate + ADP + H+  (cytosol)
   Genes: hpyd:HPOKI128_04115

12. D-Glycero-Beta-D-Manno-Heptose 1,7-Bisphosphate 7-Phosphohydrolase, EC 3.1.3.82
   H2O + D-Glycero-D-manno-heptose1-7-bisphosphate <=> Phosphate + D-Glycero-D-manno-heptose1-phosphate  (cytosol)
   Genes: hpyd:HPOKI128_04125

13. D-glycero-D-manno-hepose 1-phosphate adenyltransferase, EC 2.7.7.70
   D-Glycero-D-manno-heptose1-phosphate + ATP => ADP-D-glycero-D-manno-heptose + PPi  (cytosol)
   Genes: hpyd:HPOKI128_04115

14. ADP-D-glycero-D-manno-heptose 6-epimerase, EC 5.1.3.20
   ADP-D-glycero-D-manno-heptose <=> ADP-L-glycero-D-manno-heptose  (cytosol)
   Genes: hpyd:HPOKI128_04120

15. D-glycero-alpha-D-manno-heptose 7-phosphate aldose-ketose-isomerase, EC 5.3.1.28
   Sedoheptulose7-phosphate <=> (5R)-5-[(1R)-1-hydroxy-2-(phosphonatooxy)ethyl]-alpha-D-lyxopyranose  (cytosol)
   Genes: hpyd:HPOKI128_04110

16. 2-Dehydro-3-deoxy-D-octonate-8-phosphate, EC 2.5.1.55, 4.1.2.16
   D-Arabinose5-phosphate + H2O + Phosphoenolpyruvate => Phosphate + 3-Deoxy-D-manno-octulosonate8-phosphate  (cytosol)
   Genes: hpyd:HPOKI128_07755

17. 3-Deoxy-Manno-Octulosonate-8-Phosphatase, EC 3.1.3.45
   3-Deoxy-D-manno-octulosonate8-phosphate + H2O => KDO + Phosphate  (cytosol)
   Genes: heq:HPF32_1476

18. CTP:3-deoxy-D-manno-octulosonate cytidylyltransferase, EC 2.7.7.38
   CTP + KDO => CMP-KDO + PPi + H+  (cytosol)
   Genes: hpyd:HPOKI128_01265

19. D-Glycero-Alpha-D-Manno-Heptose 1,7-Bisphosphate 7-Phosphohydrolase, EC 3.1.3.83
   (5R)-5-[(1R)-1-hydroxy-2-(phosphonatooxy)ethyl]-1-O-phosphonato-alpha-D-lyxopyranose + H2O <=> 1-O-phosphonato-D-glycero-alpha-D-manno-heptopyranose + Phosphate  (cytosol)
   Genes: hpyd:HPOKI128_04125